A KEGG organism pathway
Organism: Vibrio anguillarum M3 (Prokaryotes > Bacteria > other Gammaproteobacteria > Vibrio)
Projected from a reference pathway through KEGG orthologs, so not all of it need apply to this organism.
Only part of this genome's gene assignments is listed here.

Genes:
* ligA (N175_10740): DNA ligase (NAD+) [K01972; EC 6.5.1.2]
* dnaG (N175_13065): DNA primase [K02316; EC 2.7.7.101]
* dnaE (N175_04770): DNA polymerase III subunit alpha [K02337; EC 2.7.7.7]
* N175_10820: DNA polymerase III subunit delta [K02340; EC 2.7.7.7]
* N175_02440: DNA polymerase III subunit epsilon [K02342; EC 2.7.7.7]
* N175_07720: DNA polymerase III subunit epsilon [K02342; EC 2.7.7.7]
* N175_10260: DNA polymerase III subunit gamma/tau [K02343; EC 2.7.7.7]
* N175_12335: DNA polymerase III subunit psi [K02344; EC 2.7.7.7]
* rnhB (N175_04765): ribonuclease HII [K03470; EC 3.1.26.4]

Name of this pathway: DNA replication - Vibrio anguillarum M3
KEGG pathway lag03030
Class: Genetic Information Processing > Replication and repair
